AGORA2 Bifidobacterium stercoris DSM 24849: Purine synthesis
Organism: Bifidobacterium stercoris DSM 24849
11 reactions and 11 genes.

1. adenylsuccinate lyase (ADSL1r), EC 4.3.2.2
   N6-(1,2-Dicarboxyethyl)-AMP ⇌ AMP + Fumarate  (cytosol)
   Genes: g.239977.CDS.1847 or g.239977.CDS.1847

2. adenylosuccinate lyase (ADSL2r), EC 4.3.2.2
   (S)-2-[5-Amino-1-(5-phospho-D-ribosyl)imidazole-4-carboxamido]succinate ⇌ 5-Amino-1-(5-Phospho-D-ribosyl)imidazole-4-carboxamide + Fumarate  (cytosol)
   Genes: g.239977.CDS.1847 or g.239977.CDS.1847

3. Phosphoribosylaminoimidazolecarboxamide Formyltransferase (AICART), EC 2.1.2.3
   10-Formyltetrahydrofolate + 5-Amino-1-(5-Phospho-D-ribosyl)imidazole-4-carboxamide ⇌ 5-Formamido-1-(5-phospho-D-ribosyl)imidazole-4-carboxamide + 5,6,7,8-Tetrahydrofolate  (cytosol)
   Genes: g.239977.CDS.860 and g.239977.CDS.860

4. IMP Cyclohydrolase (IMPC), EC 2.1.2.3, 3.5.4.10
   Water + IMP ⇌ 5-Formamido-1-(5-phospho-D-ribosyl)imidazole-4-carboxamide  (cytosol)
   Genes: g.239977.CDS.860 and g.239977.CDS.860

5. Glutamine Phosphoribosyldiphosphate Amidotransferase (GLUPRT), EC 2.4.2.14
   L-glutamine + Water + 5-Phospho-alpha-D-ribose 1-diphosphate → L-glutamate + Diphosphate + 5-Phospho-beta-D-ribosylamine  (cytosol)
   Genes: g.239977.CDS.1713 or g.239977.CDS.483

6. phosphoribosylglycinamide synthetase (PRAGS), EC 6.3.4.13
   ATP + Glycine + 5-Phospho-beta-D-ribosylamine → ADP + N1-(5-Phospho-D-ribosyl)glycinamide + proton + hydrogenphosphate  (cytosol)
   Genes: g.239977.CDS.1391

7. GAR transformylase-T (GART), EC 2.1.2.-
   ATP + Formate + N1-(5-Phospho-D-ribosyl)glycinamide → ADP + N2-Formyl-N1-(5-phospho-D-ribosyl)glycinamide + proton + hydrogenphosphate  (cytosol)
   Genes: g.239977.CDS.1488

8. Phosphoribosylformylglycinamidine Synthase (PRFGS), EC 6.3.5.3
   ATP + N2-Formyl-N1-(5-phospho-D-ribosyl)glycinamide + L-glutamine + Water → ADP + 2-(Formamido)-N1-(5-phospho-D-ribosyl)acetamidine + L-glutamate + proton + hydrogenphosphate  (cytosol)
   Genes: unknown gene and g.239977.CDS.1889 and g.239977.CDS.1889

9. phosphoribosylaminoimidazole synthase (PRAIS), EC 6.3.3.1
   ATP + 2-(Formamido)-N1-(5-phospho-D-ribosyl)acetamidine → ADP + 5-amino-1-(5-phospho-D-ribosyl)imidazole + 2 proton + hydrogenphosphate  (cytosol)
   Genes: g.239977.CDS.1040 or g.239977.CDS.1040

10. Phosphoribosylaminoimidazole carboxylase (AIRC4), EC 4.1.1.21
   5-amino-1-(5-phospho-D-ribosyl)imidazole + ATP + Bicarbonate → 5-amino-1-(5-phospho-D-ribosyl)imidazole-4-carboxylate + ADP + proton + hydrogenphosphate  (cytosol)
   Genes: g.239977.CDS.1597 and g.239977.CDS.1678

11. phosphoribosylaminoimidazolesuccinocarboxamide synthase (PRASCSi), EC 6.3.2.6
   5-amino-1-(5-phospho-D-ribosyl)imidazole-4-carboxylate + L-aspartate + ATP → (S)-2-[5-Amino-1-(5-phospho-D-ribosyl)imidazole-4-carboxamido]succinate + ADP + proton + hydrogenphosphate  (cytosol)
   Genes: g.239977.CDS.1070 or g.239977.CDS.1040

Genes: g.239977.CDS.1847, g.239977.CDS.860, g.239977.CDS.1597, g.239977.CDS.1678, g.239977.CDS.1488, g.239977.CDS.1713, g.239977.CDS.483, g.239977.CDS.1391, g.239977.CDS.1040, g.239977.CDS.1070, g.239977.CDS.1889